Reactions with no subsystem in Bacteroides ihuae
Subsystem of 1852362.3 (emmamglass/ProbioticsAndWomensHealth), a genome-scale metabolic model of Bacteroides ihuae. It holds 112 reactions and 174 genes.
Gene identifiers with a prefix, such as this:HZT40_01845, appear to be sequence matches in KEGG and can belong to other species.

- D-Glucuronyl-N-acetyl-1,3-beta-D-galactosaminylproteoglycan + UDP-N-acetyl-D-galactosamine <-> N-Acetyl-beta-D-galactosaminyl-1,4-beta-D-glucuronyl-N-acetyl-1,3- beta-D-galactosaminylproteoglycan + UDP in the cytosol. Udp-N-Acetyl-D-Galactosamine:D-Glucuronyl-N-Acetyl-1,3-Beta-D-Galactosaminylproteoglycan Beta-1,4-N-Acetylgalactosaminyltransferase (EC 2.4.1.175), encoded by ag:BAC00523 or this:HZT40_01845 or ifl:C1H71_08995.
- 2 GTP <-> cdiGMP + 2 PPi + 2 H+ in the cytosol. Pled (EC 2.7.7.65), encoded by gba:J421_2715 or pek:FFJ24_001360 or chit:FW415_19480 or drm:Dred_1554 or mmaz:MmTuc01_3093 or metm:MSMTP_1866 or acaa:ACAN_0617 or fln:FLA_1421 or pgo:FSB84_16470 or amyt:AMYT_0573 or agv:OJF2_49420 or pcm:AY601_2202 or nap:C3L23_00405 or nko:Niako_1300 or sbx:CA265_01480 or caby:Cabys_1654 or pep:AQ505_20000 or arac:E0W69_007880 or afl:Aflv_1936 or mls:MSLAZ_1145.
- H2O + cdiGMP <-> 5'-Phosphoguanylyl(3'->5')guanosine + H+ in the cytosol. Phosphodiesterase (Misleading) (EC 3.1.4.52), encoded by vcx:VAA049_1151.
- kdo2-lipid a + Undecaprenyl phosphate alpha-L-Ara4N <-> alpha-Kdo-(2->4)-alpha-Kdo-(2->6)-[4-P-L-Ara4N]-lipid A + (2Z,6Z,10Z,14Z,18Z,22Z,26Z,30Z,34E,38E)-3,7,11,15,19,23,27,31,35,39,43-undecamethyltetratetraconta-2,6,10,14,18,22,26,30,34,38,42-undecaen-1-yl phosphate in the cytosol. 4-amino-4-deoxy-alpha-L-arabinopyranosyl ditrans,octacis-undecaprenyl phosphate:KDO2-lipid A 4-amino-4-deoxy-alpha-L-arabinopyranosyltransferase (EC 2.4.2.43), encoded by fop:FNB79_08965 or alm:AO498_13515 or dsa:Desal_2867.
- Lipid IV(A) + Undecaprenyl phosphate alpha-L-Ara4N <-> Lipid IIA + (2Z,6Z,10Z,14Z,18Z,22Z,26Z,30Z,34E,38E)-3,7,11,15,19,23,27,31,35,39,43-undecamethyltetratetraconta-2,6,10,14,18,22,26,30,34,38,42-undecaen-1-yl phosphate in the cytosol. Undecaprenyl Phosphate-Alpha-L-Ara4N Transferase (EC 2.4.2.43), encoded by fop:FNB79_08965 or alm:AO498_13515 or dsa:Desal_2867.
- kdo2-lipid iva + Undecaprenyl phosphate alpha-L-Ara4N <-> 4'-alpha-L-Ara4N-alpha-KDO-(2->4)-alpha-KDO-(2->6)-lipid IVA + (2Z,6Z,10Z,14Z,18Z,22Z,26Z,30Z,34E,38E)-3,7,11,15,19,23,27,31,35,39,43-undecamethyltetratetraconta-2,6,10,14,18,22,26,30,34,38,42-undecaen-1-yl phosphate in the cytosol. Undecaprenyl Phosphate-Alpha-L-Ara4N Transferase (EC 2.4.2.43), encoded by fop:FNB79_08965 or alm:AO498_13515 or dsa:Desal_2867.
- (2Z,6Z,10Z,14Z,18Z,22Z,26Z,30Z,34E,38E)-3,7,11,15,19,23,27,31,35,39,43-undecamethyltetratetraconta-2,6,10,14,18,22,26,30,34,38,42-undecaen-1-yl phosphate + UDP-glucose <-> alpha-D-Glucopyranosyl-diphospho-ditrans,octacis-undecaprenol + UMP in the cytosol. UDP-glucose:ditrans,octacis-undecaprenyl-phosphate glucose phosphotransferase (EC 2.7.8.31), encoded by bbt:BBta_1068 or bfs:BF9343_2695.
- Acyl-[acyl-carrier protein] + NADP <-> trans-2,3-Dehydroacyl-[acyl-carrier protein] + NADPH + H+ in the cytosol. 1.3.1.10-RXN (EC 1.3.1.104, 1.3.1.39), encoded by bvu:BVU_1986.
- L-methylmalonyl-CoA + Acyl-CoA + NADPH + 4 H+ <-> Multi-methyl-branched acyl-CoA + H2O + NADP + CoA + CO2 in the cytosol. Acyl-CoA:methylmalonyl-CoA C-acyltransferase (decarboxylating, oxoacyl- and enoyl-reducing) (EC 2.3.1.111), encoded by src:M271_05855.
- Succinyl-CoA + CO2 + H+ + Reducedferredoxin <-> CoA + 2-Oxoglutarate + Oxidizedferredoxin in the cytosol. 2-oxoglutarate synthase (EC 1.2.7.3), encoded by pdi:BDI_2807 or bcac:CGC64_10280 or hals:D7D81_14100 or bth:BT_2837 or bth:BT_0329 or bhl:Bache_2870 or thq:T2812B_05380 or bzg:C4H11_11165.
- 2 H+ + 2 Reducedferredoxin <-> H2 + 2 Oxidizedferredoxin in the cytosol. (FeFe)-hydrogenase (EC 1.12.7.2, 1.12.99.-), encoded by atm:ANT_22050 or mfo:Metfor_0144.
- neryl cation <-> alpha-terpinyl cation + H2 in the cytosol. RXN-11281, no gene assigned.
- Isopentenyldiphosphate + DMAPP + H2 <-> PPi + 4 H+ + neryl diphosphate in the cytosol. RXN-11289, no gene assigned.
- neryl diphosphate + 3 H+ <-> neryl cation + PPi in the cytosol. RXN-11280, no gene assigned.
- 40 H2O + 40 ATP + N2 + 12 Reduced-ferredoxins <-> 40 ADP + 40 Phosphate + 2 NH3 + 26 H+ + 3 H2 + 12 Oxidized-ferredoxins in the cytosol. rxn41598_c (EC 1.18.6.2), no gene assigned.
- alpha-terpinyl cation <-> H+ + (-)-beta-Phellandrene in the cytosol. RXN-11287, no gene assigned.
- Vitamin K + NADH + H+ <-> Reduced Vitamin K + NAD in the cytosol. NADH:(quinone-acceptor) oxidoreductase (EC 1.6.5.2), encoded by bcz:BCE33L3128 or pek:FFJ24_024330.
- Base Q + tRNA guanine <-> tRNA queuine + Guanine in the cytosol. tRNA-guanine:queuine tRNA-ribosyltransferase (EC 2.4.2.29), encoded by bcel:BcellWH2_05418 or psf:PSE_3210.
- Se-Adenosylselenohomocysteine + H2O <-> Selenohomocysteine + Adenosine in the cytosol. Se-Adenosylselenohomocysteine hydrolase (EC 3.3.1.1), encoded by bfr:BF4468.
- N-Acetylmuramoyl-Ala + H2O <-> N-Acetyl-D-muramoate + L-Alanine in the cytosol. N-Acetylmuramoyl-Ala amidohydrolase (EC 3.5.1.28), encoded by asb:RATSFB_0177 or rst:ATY39_07855 or bcel:BcellWH2_02605 or bcac:CGC64_08610 or asm:MOUSESFB_0218 or non:NOS3756_29020 or btho:Btheta7330_01018 or bth:BT_2141 or aaz:ADJ80_07310 or svo:SVI_0482 or bai:BAA_5501 or agd:FRZ59_04470 or pep:AQ505_07115 or ssr:SALIVB_1124.
- 0.5 L-Alanine + 0.25 L-Arginine + 0.5 L-Asparagine + 0.5 L-Aspartate + 0.05 L-Cysteine + 0.25 L-Glutamine + 0.5 L-Glutamate + 0.5 Glycine + 0.05 L-Histidine + 0.5 L-Isoleucine + 0.5 L-Leucine + 0.5 L-Lysine + 0.25 L-Methionine + 0.5 L-Phenylalanine + 0.25 L-Proline + 0.5 L-Serine + 0.5 L-Threonine + 0.05 L-Tryptophan + 0.25 L-Tyrosine + 0.5 L-Valine + H2O + 20 ATP -> Protein biosynthesis + 20 ADP + 20 Phosphate in the cytosol. Protein biosynthesis, no gene assigned.
- 0.4 Protein biosynthesis + 0.15 RNA transcription + 0.05 DNA replication + 0.05 Lipid + 0.2 Cell Wall polymer + 0.2 Cofactor Pool + 20 H2O + 20 ATP -> Biomass + 20 ADP + 20 Phosphate in the cytosol. Biomass Reaction, no gene assigned.
- Adenylylselenate + ATP <-> 3'-Phosphoadenylylselenate + ADP + H+ in the cytosol. ATP:adenylylsulfate 3'-phosphotransferase (EC 2.7.1.25), encoded by nmv:NITMOv2_0338 or apb:SAR116_1532 or pmob:HG718_01310 or vbs:EGM51_08065 or aol:S58_11700 or gxl:H845_1736 or gak:X907_0578.
- Cyanoglycoside + H2O <-> Cyanohydrin + D-Glucose in the cytosol. Cyanoglycoside glucohydrolase (EC 3.2.1.21), encoded by bcel:BcellWH2_03026 or mfol:DXT68_14260 or bis:DXK01_011185 or bun:Bun01g_10240 or ppn:Palpr_1635 or fcr:HYN56_15075 or lpk:LACPI_0678 or bcel:BcellWH2_02034 or bcel:BcellWH2_03348 or bis:DXK01_002960 or salh:HMF8227_00894 or fki:FK004_12435 or bfg:BF638R_4252 or fln:FLA_2587 or boa:Bovatus_04948.
- D-Glucose + Galactose -> LACT + H2O in the cytosol. B-Galactosidase (EC 3.2.1.108, 3.2.1.23), encoded by est:DN752_14270 or pmuc:ING2E5A_1207 or bxy:BXY_04110 or ttf:THTE_2820 or dys:G7050_14005 or marf:CJ739_524 or fcm:BIW12_10455 or fmg:HYN48_03960 or psn:Pedsa_3402 or alus:STSP2_02529 or bcel:BcellWH2_02728 or bcel:BcellWH2_00379 or vbh:CMV30_05015 or bxy:BXY_03840 or coc:Coch_1011 or tep:TepRe1_0750 or bcel:BcellWH2_04483 or lrs:PX52LOC_03356 or pgm:PGRAT_12305 or mgot:MgSA37_02225 or sbh:SBI_02640 or ppn:Palpr_0075.
- D-GlcA-beta-(1->2)-D-Man-alpha-(1->3)-D-Glc-beta-(1->4)-D-Glc-alpha-1-diphospho-ditrans,octacis-undecaprenol + GDP-mannose <-> D-Man-beta-(1,4)- GlcA-beta-(1,2)-D-Man-alpha-(1,3)-D-Glc-beta-(1,4)-Glc-alpha-1-diphosphoundecaprenol + GDP in the cytosol. GDP-mannose:GlcA-beta-(1->2)-D-Man-alpha-(1->3)-D-Glc-beta-(1->4)-D-Glc-alpha-1-diphospho-ditrans,octacis-undecaprenol 4-beta-mannosyltransferase (EC 2.4.1.251), encoded by mik:FOE78_04005 or pxl:BS614_10335.
- dTDPglucose <-> dTDP-galactose in the cytosol. dTDPglucose 4-epimerase (EC 5.1.3.2), encoded by fcr:HYN56_01755 or bvs:BARVI_07710 or bzg:C4H11_14030 or hlc:CHINAEXTREME14420.
- H2S + 3 H2O + NADP <-> Sulfite + NADPH + 5 H+ in the cytosol. Hydrogen Sulfide Nadp Oxidoreductase, encoded by mvq:MYVA_3417 or rpc:RPC_0660 or ppx:T1E_5143.
- H2S2O3 + O-Acetyl-L-serine + trdrd <-> Acetate + H+ + Sulfite + L-Cysteine + trdox in the cytosol. O3-Acetyl-L-serine acetate-lyase (adding hydrogen sulfide) (EC 2.5.1.47, 2.5.1.49), encoded by bcel:BcellWH2_01377 or bfs:BF9343_3165 or bhf:C3V43_04760 or bfb:VU15_21240 or bfr:BF0991 or pfla:Pflav_073950.
- APS + trdrd <-> AMP + H+ + Sulfite + trdox in the cytosol. Amp,Sulfite:Thioredoxin-Disulfide Oxidoreductase(Adenosine-5'-Phosphosulfate-Forming) (EC 1.8.4.10), no gene assigned.
- beta-Cellobiose <-> D-Glucosyl-D-mannose in the cytosol. Cellobiose 2-epimerase (EC 5.1.3.11), encoded by bun:Bun01g_06780 or bun:Bun01g_02460.
- UDP-L-arabinofuranose <-> UDP-L-arabinose in the cytosol. Os03g0599800 protein (EC 5.4.99.30), encoded by bcac:CGC64_04375.
- L-2-Amino-4-(hydroxymethylphosphinyl)butanoate + Acetyl-CoA <-> N-Acetylphinothricin + CoA + H+ in the cytosol. acetyl-CoA:phosphinothricin N-acetyltransferase (EC 2.3.1.183), encoded by ag:CAA35093.
- H2O + NAD + UDP-glucose -> NADH + 4 H+ + UDPglucuronate in the cytosol. Udp Glucose Nad 6 Oxidoreductase, encoded by slu:KE3_0790 or buy:D8S85_13710 or bfs:BF9343_1478.
- N-Acetyl-beta-D-galactosaminyl-(1->4)-beta-D- glucuronosylproteoglycan + UDPglucuronate <-> beta-D-Glucuronosyl-(1->3)-N-acetyl-beta-D-galactosaminyl-(1->4)- beta-D-glucuronosylproteoglycan + UDP in the cytosol. Alpha-D-Glucuronate:N-Acetyl-Beta-D-Galactosaminyl-(1->4)-Beta-D-Glucuronosyl-Proteoglycan 3-Beta-Glucuronosyltransferase (EC 2.4.1.226), encoded by ag:BAC00523 or this:HZT40_01845 or ifl:C1H71_08995.
- ATP + H2CO3 + Holo-[carboxylase] <-> Carboxybiotin-carboxyl-carrier protein + ADP + Phosphate + H+ in the cytosol. biotin carboxylase (EC 6.3.4.14), encoded by bfr:BF3529.
- 4 Cytochrome c2+ + O2 + 4 H+ <-> 4 Cytochrome c3+ + 2 H2O in the cytosol. Cytochrome C Oxidase (EC 1.7.2.1, 1.9.3.1), encoded by ctes:O987_23690 or bok:DM82_3668 or hhy:Halhy_4875.
- ATP + N-Acetyl-beta-D-glucosamine <-> 2-acetamido-2-deoxy-1-O-phosphonato-alpha-D-glucopyranose + ADP + H+ in the cytosol. ATP:N-acetyl-D-glucosamine 1-phosphotransferase (EC 2.7.1.162), encoded by rva:Rvan_3095.
- N-Acetyl-beta-D-glucosamine + 2-acetamido-2-deoxy-1-O-phosphonato-alpha-D-glucopyranose -> Phosphate + Chitobiose in the cytosol. N,N'-diacetylchitobiose:phosphate N-acetyl-D-glucosaminyltransferase (EC 2.4.1.280), encoded by scd:Spica_0291.
- Dihydrolipoamide + NAD <-> Lipoamide + NADH + H+ in the cytosol. Dihydrolipoamide Dehydrogenase (EC 1.8.1.4), encoded by ene:ENT_10650 or dys:G7050_00555.
- H+ + 3-Methyl-2-oxobutanoate + Lipoamide -> S-(2-Methylpropionyl)-dihydrolipoamide + CO2 in the cytosol. 3-Methyl-2-Oxobutanoate:Lipoamide Oxidoreductase(Decarboxylating And Acceptor-2-Methylpropanoylating) (EC 1.2.4.4), encoded by sta:STHERM_c19760 or bth:BT_0312.
- 2-Oxo-3-methylvalerate + H+ + Lipoamide <-> S-(2-Methylbutanoyl)-dihydrolipoamide + CO2 in the cytosol. 2-oxoisovalerate dehydrogenase, putative / 3-methyl-2-oxobutanoate dehydrogenase, putative / branched-chain alpha-keto acid dehydrogenase E1 alpha subunit, putative (EC 1.2.4.4), encoded by sta:STHERM_c19760 or bth:BT_0312.
- 2-Hydroxyethyl-ThPP + Pyruvate <-> TPP + (2S)-2-hydroxy-2-methyl-3-oxobutanoate in the cytosol. (S)-2-Acetolactate pyruvate-lyase (carboxylating) (EC 2.2.1.6), encoded by bhl:Bache_3321 or bcel:BcellWH2_01550.
- 2-Oxobutyrate + 2-Hydroxyethyl-ThPP <-> TPP + 2-Aceto-2-hydroxybutanoate in the cytosol. (S)-2-Aceto-2-hydroxybutanoate pyruvate-lyase (carboxylating) (EC 2.2.1.6), encoded by bhl:Bache_3321 or bcel:BcellWH2_01550.
- Pyruvate + 2-Hydroxyethyl-ThPP <-> TPP + ALCTT in the cytosol. 2-Acetolactate pyruvate-lyase (carboxylating) (EC 2.2.1.6), encoded by bhl:Bache_3321 or bcel:BcellWH2_01550.
- H2O + 2 NAD + L-Histidinol <-> 2 NADH + 3 H+ + L-Histidine in the cytosol. Histidinol dehydrogenase (EC 1.1.1.23), encoded by tpi:TREPR_3204 or bfg:BF638R_3036.
- ATP + D-Fructose <-> ADP + H+ + D-fructose-6-phosphate in the cytosol. Fructokinase (EC 2.7.1.1, 2.7.1.4), encoded by bme:BMEI1779 or bfr:BF0171 or bdh:GV66_08625.
- H2O + Melibiose <-> Galactose + ALPHA-D-GLUCOSE in the cytosol. Melibiose Galactohydrolase (Glc-A), encoded by ppn:Palpr_1630 or ppn:Palpr_1626.
- D-Mannose1-phosphate + ALPHA-D-GLUCOSE -> (Glc)1 (Man)1 + Phosphate in the cytosol. 4-O-beta-D-mannopyranosyl-D-glucopyranose:phosphate alpha-D-mannosyltransferase (EC 2.4.1.281), encoded by tto:Thethe_01944 or rmr:Rmar_2440 or bfs:BF9343_0737 or rim:ROI_36340.
- Glycerol-3-phosphate + ALPHA-D-GLUCOSE <-> D-glucose-6-phosphate + Glycerol in the cytosol. Sn Glycerol 3 Phosphate D Glucose 6 Phosphotransferase, no gene assigned.
- 2 Phosphatidylglycerol dioctadecanoyl <-> cardiolipin tetraoctadecanoyl + Glycerol in the cytosol. cardiolipin synthase (periplasmic, n-C18:0), no gene assigned.
- cardiolipin tetraoctadecanoyl + H2O <-> 1,2-dioctadecanoyl-sn-glycerol 3-phosphate + Phosphatidylglycerol dioctadecanoyl in the cytosol. cardiolipin hydrolase (periplasm, n-C18:0), no gene assigned.
- H2O + 1,2-dioctadecanoyl-sn-glycerol 3-phosphate <-> 2-octadecanoyl-sn-glycerol 3-phosphate + H+ + ocdca in the cytosol. Phospholipase A1 (phosphatidate, n-C18:0) (periplasm) (EC 3.1.1.32), no gene assigned.
- H2O + 2-octadecanoyl-sn-glycerol 3-phosphate <-> 2 H+ + Glycerol-3-phosphate + ocdca in the cytosol. Lysophospholipase L2 (2-acylglycerophosphotidate, n-C18:0) (EC 3.1.1.5), no gene assigned.
- 2-hexadecanoyl-sn-glycerol 3-phosphate + H2O <-> 2 H+ + Glycerol-3-phosphate + Palmitate in the cytosol. Lysophospholipase L2 (2-acylglycerophosphotidate, n-C16:0) (EC 3.1.1.5), no gene assigned.
- CDP-1,2-ditetradecanoylglycerol + Glycerol-3-phosphate <-> CMP + Phosphatidylglycerophosphate ditetradecanoyl in the cytosol. Phosphatidylglycerol synthase (n-C14:0) (EC 2.7.8.5), no gene assigned.
- 0.005 Phosphatidylglycerophosphate ditetradecanoyl + 0.005 Phosphatidylglycerophosphate dihexadecanoyl + 0.005 Diglucosyl-1,2 dipalmitoylglycerol + 0.005 Diglucosyl-1,2 dimyristoylglycerol + 0.005 Monoglucosyl-1,2 dipalmitoylglycerol + 0.005 Monoglucosyl-1,2 dimyristoylglycerol + 0.005 Phosphatidylglycerol dioctadecanoyl -> Lipid in the cytosol. Lipid composition, no gene assigned.
- Glycerol-3-phosphate + Myristoyl-ACP <-> ACP + 1-tetradecanoyl-sn-glycerol 3-phosphate in the cytosol. glycerol-3-phosphate acyltransferase (C14:0) (EC 2.3.1.15), no gene assigned.
- 1-tetradecanoyl-sn-glycerol 3-phosphate + H+ + Myristoyl-ACP <-> 1,2-ditetradecanoyl-sn-glycerol 3-phosphate + ACP in the cytosol. 1-tetradecanoyl-sn-glycerol 3-phosphate O-acyltransferase (n-C14:0) (EC 2.3.1.51), no gene assigned.
- CDP-1,2-ditetradecanoylglycerol + H2O <-> CMP + H+ + 1,2-ditetradecanoyl-sn-glycerol 3-phosphate in the cytosol. CDP-Diacylglycerol pyrophostatase (n-C14:0) (EC 3.6.1.26), no gene assigned.
- ATP + 1,2-Diacyl-sn-glycerol ditetradecanoyl <-> ADP + 1,2-ditetradecanoyl-sn-glycerol 3-phosphate in the cytosol. diacylglycerol kinase (n-C14:0) (EC 2.7.1.107), no gene assigned.
- Glycerol-3-phosphate + CDP-1,2-dihexadecanoylglycerol <-> CMP + Phosphatidylglycerophosphate dihexadecanoyl in the cytosol. Phosphatidylglycerol synthase (n-C16:0) (EC 2.7.8.5), no gene assigned.
- H2O + 1,2-dihexadecanoyl-sn-glycerol 3-phosphate <-> H+ + Palmitate + 2-hexadecanoyl-sn-glycerol 3-phosphate in the cytosol. Phospholipase A1 (phosphatidate, n-C16:0) (periplasm) (EC 3.1.1.32), no gene assigned.
- 37 1-4-Dihydroxy-2-naphthoate + 14 Farnesylfarnesylgeraniol <-> 47 2dmmq7 + 27 CO2 + 14 PPi + 135 H+ in the cytosol. R05617_c, encoded by bfr:BF3710.
- tRNA uridine + C15812 + ATP <-> tRNA containing s2U + C15811 + PPi + AMP in the cytosol. [enzyme]-S-sulfanylcysteine:tRNA-uridine sulfurtransferase(ATP-hydrolysing) (EC 2.8.1.4), encoded by btho:Btheta7330_00480 or bfr:BF1407.
- NADH + FAD + H+ <-> NAD + FADH2 in the cytosol. Fadh2:Nad+ Oxidoreductase (EC 1.5.1.37), encoded by psil:PMA3_18105.
- NADH + 2 H+ + Riboflavin <-> Reduced riboflavin + NAD in the cytosol. Reduced-Riboflavin:Nad+ Oxidoreductase (EC 1.5.1.30, 1.5.1.41), encoded by psil:PMA3_18105.
- Monocarboxylic acid amide + H2O <-> Carboxylic acid + NH3 in the cytosol. Monocarboxylic acid amide amidohydrolase (EC 3.5.1.4), encoded by vei:Veis_0353 or lagg:B0E33_10030.
- 2-Dehydro-D-galactonate + NADP <-> 2,5-diketo-D-gluconate + NADPH + H+ in the cytosol. 2-dehydro-L-idonate:NADP+ 5-oxidoreductase (EC 1.1.1.274), encoded by amyy:YIM_39670.
- Starch <-> Dextrin in the cytosol. Alpha-Amylase, Amy3, Putative / 1,4-Alpha-D-Glucan Glucanohydrolase, Putative (EC 3.2.1.1), encoded by bfr:BF1000 or gct:GC56T3_2854 or scn:Solca_0102.
- Phenol + 3-phosphoadenylylsulfate -> Arylsulfate + Adenosine 3-5-bisphosphate + H+ in the cytosol. 3'-Phosphoadenylylsulfate:phenol sulfotransferase (EC 2.8.2.1), encoded by mgy:MGMSRv2__0619.
- Adenosine 3-5-bisphosphate + H2O -> Phosphate + AMP in the cytosol. 3'(2'),5'-BISPHOSPHATE-NUCLEOTIDASE-RXN (EC 3.1.3.7), encoded by kst:KSMBR1_2007 or dat:HRM2_10850 or bfr:BF3900.
- Citrate <-> Isocitrate in the cytosol. Aconitate Hydratase, Glyoxysome (EC 4.2.1.3), encoded by bfs:BF9343_3450.
- H+ + 5 PRPP + 3 Quinolinate -> 6 PPi + 13 CO + 3 Nicotinate ribonucleotide in the cytosol. Nicotinate Nucleotide Pyrophosphate Phosphoribosyltransferase Carboxylating, encoded by bfr:BF1469.
- tRNA containing cnm5s2U + H2O + O2 <-> tRNA containing 5-aminomethyl-2-thiouridine + H2O2 + Glyoxalate in the cytosol. tRNA containing 5-carboxymethylaminomethyl-2-thiouridine:oxygenoxidoreductase (EC 1.5.3.-), encoded by lsd:EMK97_17520.
- tRNA containing 5-aminomethyl-2-thiouridine + S-Adenosyl-L-methionine <-> tRNA containing 5-methylaminomethyl-2-thiouridylate + S-Adenosyl-homocysteine + H+ in the cytosol. S-adenosyl-L-methionine:tRNA 5-methylaminomethyl-2-thiouridinemethyltransferase (EC 2.1.1.61), encoded by lsd:EMK97_17520.
- 2 S + S-Adenosyl-L-methionine + Protein N6-(octanoyl)lysine <-> Protein N6-(lipoyl)lysine + L-Methionine + H+ + 5'-Deoxyadenosine in the cytosol. Protein N6 Octanoyl Lysine Sulfur Sulfurtransferase, encoded by bfs:BF9343_0860.
- tRNA with a 3' cytidine + CTP <-> tRNA with a 3' CC + PPi + H+ in the cytosol. CTP:tRNA cytidylyltransferase (EC 2.7.7.72), encoded by gfo:GFO_2283.
- tRNA with a 3' CC + ATP <-> tRNA with a 3' CCA end + PPi + H+ in the cytosol. ATP:tRNA adenylyltransferase (EC 2.7.7.72), encoded by gfo:GFO_2283.
- H2O + ATP + Selenomethionine <-> Se-Adenosylselenomethionine + Phosphate + PPi + H+ in the cytosol. Atp:L-Selenomethione S-Adenosyltransferase (EC 2.5.1.6), encoded by bfb:VU15_21570.
- N-Acyl-L-homoserine lactone + H2O <-> N-Acyl-L-homoserine + H+ in the cytosol. N-acyl-L-homoserine-lactone lactonohydrolase (EC 3.1.1.81), encoded by cbol:CGC65_27230.
- NAD + 4-(Phosphonooxy)-threonine -> NADH + CO2 + 3-Amino-2-oxopropyl phosphate in the cytosol. 4-(phosphonooxy)threonine:NAD oxidoreductase (EC 1.1.1.262), encoded by bfr:BF1080.
- NADP + 6-O-phosphonato-alpha-D-glucopyranose <-> NADPH + H+ + 6-phospho-D-glucono-1-5-lactone in the cytosol. Glucose 6-Phosphate Dehydrogenase (G6P-A) (EC 1.1.1.49), encoded by bfr:BF1854.
- Purine + Ribose 1-phosphate -> Nebularine + Phosphate in the cytosol. Purine-Nucleoside:Phosphate Ribosyltransferase (EC 2.4.2.1), encoded by bfr:BF3453.
- 3 Fumarate + ProtoporphyrinogenIX <-> 3 Succinate + Protoporphyrin in the cytosol. protoporphyrinogen oxidase (anaerobic) (EC 1.3.3.4), no gene assigned.
- 16 NADPH + Acetyl-CoA + 23 H+ + 8 Malonyl-CoA -> ocdca + 7 H2O + 16 NADP + 9 CoA + 8 CO2 in the cytosol. B-Ketoacyl Synthetase (Octadecanoate), no gene assigned.
- dATP + 0.5 dCTP + TTP + 0.5 dGTP + 4 ATP + H2O -> DNA replication + 4 ADP + 4 Phosphate + PPi in the cytosol. DNA replication, no gene assigned.
- 1,2-Diacyl-sn-glycerol dihexadecanoyl + UDP-glucose <-> UDP + Monoglucosyl-1,2 dipalmitoylglycerol in the cytosol. palmitoyl-UDP-glucosyltransferase (monoglucosyl), no gene assigned.
- UDP-glucose + Monoglucosyl-1,2 dipalmitoylglycerol <-> UDP + Diglucosyl-1,2 dipalmitoylglycerol in the cytosol. palmitoyl-UDP-glucosyltransferase (diglucosyl), no gene assigned.
- CDP-1,2-dihexadecanoylglycerol + H2O <-> 1,2-dihexadecanoyl-sn-glycerol 3-phosphate + CMP + H+ in the cytosol. CDP-Diacylglycerol pyrophostatase (n-C16:0) (EC 3.6.1.26), no gene assigned.
- ATP + 1,2-Diacyl-sn-glycerol dihexadecanoyl <-> ADP + 1,2-dihexadecanoyl-sn-glycerol 3-phosphate in the cytosol. diacylglycerol kinase (n-C16:0) (EC 2.7.1.107), no gene assigned.
- Fenchyl alcohol + NAD + H+ <-> (S)-(-)-Citronellal + NADH in the cytosol. alcohol dehydrogenase [NAD(P)+] (EC 1.1.1.71), no gene assigned.
- H2O + NADP + (S)-(-)-Citronellal <-> NADPH + Decanoate in the cytosol. Aldehyde Dehydrogenase [Nad(P)+] (EC 1.2.1.5), no gene assigned.
- UTP + Mevalonic acid <-> UDP + H+ + 5-phosphomevalonate in the cytosol. mevalonate kinase (utp), no gene assigned.
- N-Acetyl-beta-D-mannosaminyl-1,4-N-acetyl-D- glucosaminyldiphosphoundecaprenol + CDPglycerol -> Teichoic acid + CMP in the cytosol. Teichoic acid biosynthesis, no gene assigned.
- 1.5 generic peptidoglycan (mass) + 0.05 Teichoic acid -> Cell Wall polymer in the cytosol. Gram positive cell wall biosynthesis, no gene assigned.
- 1,2-Diacyl-sn-glycerol ditetradecanoyl + UDP-glucose <-> UDP + Monoglucosyl-1,2 dimyristoylglycerol in the cytosol. myristoyl-UDP-glucosyltransferase (monoglucosyl), no gene assigned.
- UDP-glucose + Monoglucosyl-1,2 dimyristoylglycerol <-> UDP + Diglucosyl-1,2 dimyristoylglycerol in the cytosol. myristoyl-UDP-glucosyltransferase (diglucosyl), no gene assigned.
- 0.5 CTP + 0.5 UTP + 2 ATP + 0.5 GTP + H2O -> RNA transcription + 2 ADP + 2 Phosphate + PPi in the cytosol. RNA transcription, no gene assigned.
- 14 NADPH + Acetyl-CoA + 20 H+ + 7 Malonyl-CoA -> 6 H2O + 14 NADP + 8 CoA + 7 CO2 + Palmitate in the cytosol. B-Ketoacyl Synthetase (Palmitate, N-C16:0), no gene assigned.
- O2 + 2 H+ + ABEE + NADH-P-OR-NOP <-> p-Aminophenol + H2O + CO2 + NAD(P)+ in the cytosol. 4-Aminobenzoate Hydroxylase (EC 1.14.13.27), no gene assigned.
- NADH-P-OR-NOP + 2 O2 + 2 NO <-> 2 Nitrate + NAD(P)+ + H+ in the cytosol. Nitric Oxide,Nad(P)H:Oxygen Oxidoreductase (EC 1.14.12.17), no gene assigned.
- 3 Nitrite <-> H2O + H+ + Nitrate + 2 NO in the cytosol. Nitrite:Nitrite Oxidoreductase (EC 1.7.6.1), no gene assigned.
- NADPH + 2 O2 + 2 NO -> NADP + H+ + 2 Nitrate in the cytosol. nitric oxide, NADPH2:oxygen oxidoreductase (EC 1.14.12.17), no gene assigned.
- 0.005 K+ + 0.005 BIOT + 0.005 PAN + 0.005 Pyridoxol + 0.005 Folate + 0.005 Nicotinamide + 0.005 ABEE + 0.005 Riboflavin + 0.005 Thiamin + 0.005 Co2+ + 0.005 Mn2+ + 0.005 Mg + 0.005 Na+ + 0.005 Ca2+ + 0.005 Fe2+ + 0.005 Cl- + 0.005 Acetyl-CoA + 0.0005 CoA + 0.0005 FAD + 0.005 NAD + 0.005 NADH + 0.005 NADP + 0.005 NADPH + 0.005 ATP + 0.005 ADP + 0.5 Phosphate + 0.005 PPi + 0.005 GTP + 0.005 GDP -> Cofactor Pool in the cytosol. Cofactor Pool, no gene assigned.
- Undecaprenyl-diphospho-N-acetylmuramoyl-(N-acetylglucosamine)-L-alanyl-gamma-D-glutamyl-L-lysyl-D-alanyl-D-alanine + Undecaprenyl-diphospho-N-acetylmuramoyl--N-acetylglucosamine-L-ala-D-glu-meso-2-6-diaminopimeloyl-D-ala-D-ala + 4 ATP + H2O -> generic peptidoglycan (mass) + Bactoprenyl diphosphate + 0.5 D-Alanine + 4 ADP + 4 Phosphate in the cytosol. Peptidoglycan synthesis, no gene assigned.
- H2O [extracellular] + ATP [cytosol] + 2 K+ [extracellular] + 3 Na+ [extracellular] <-> ADP [cytosol] + Phosphate [cytosol] + H+ [cytosol] + 2 K+ [cytosol] + 3 Na+ [cytosol]. Sodium Pump (EC 3.6.3.9, 7.2.2.l), no gene assigned.
- 7 NADH + PPi + AMP + 8 Acetyl-CoA + 8 H+ + 7 FADH2 -> 7 H2O + ATP + 7 NAD + 8 CoA + 7 FAD + Palmitate in the cytosol. Fatty acid oxidation (n-C16:0), no gene assigned.
- 8 NADH + PPi + AMP + 9 Acetyl-CoA + 9 H+ + 8 FADH2 -> 8 H2O + ATP + 8 NAD + 9 CoA + 8 FAD + ocdca in the cytosol. Fatty acid oxidation (octadecanoate), no gene assigned.
- 3 H2O + 3 NADPH + Selenide <-> 3 NADP + 10 H+ + Selenite in the cytosol. Hydrogen selenide:NADP+ oxidoreductase (EC 1.8.1.2), no gene assigned.
- UDP-N-acetylglucosamine + [Protein]-L-serine <-> [Protein]-3-O-(N-acetyl-D-glucosaminyl)-L-serine + UDP in the cytosol. UDP-N-acetyl-D-glucosamine:protein-O-beta-N-acetyl-D-glucosaminyl transferase (EC 2.4.1.255), encoded by mana:MAMMFC1_02625.
- [Protein]-3-O-(N-acetyl-D-glucosaminyl)-L-serine + H2O <-> N-Acetyl-D-glucosamine + [Protein]-L-serine in the cytosol. [protein]-3-O-(N-acetyl-D-glucosaminyl)-L-serine N-acetylglucosaminyl hydrolase (EC 3.2.1.169), no gene assigned.